Pentose and glucuronate interconversions in an organism or community that the file does not name
Subsystem of bin21_SPAdes_re-assembly_contigs.fa_assembly.RAST.mdl (vicru93/Community-scale-metabolic-modelling-in-AD), a genome-scale metabolic model of an organism or community that the file does not name. It holds 4 reactions and 7 genes.
The model file names no subsystems; reactions are grouped by the subsystem or pathway that their identifiers have in BiGG, VMH, KEGG or MetaCyc, so a group may be only a fragment of its pathway.

1. UDP-glucose:NAD+ 6-oxidoreductase, EC 1.1.1.22
   H2O + 2 NAD + UDP-glucose <-> 2 NADH + 3 H+ + UDPglucuronate  (cytosol)
   Genes: bin21_SPAdes_re-assembly_contigs.fa_assembly.RAST.CDS.1738 and bin21_SPAdes_re-assembly_contigs.fa_assembly.RAST.CDS.1738_mRNA

2. L-ribulose-5-phosphate 4-epimerase, EC 5.1.3.4
   L-ribulose-5-phosphate <-> D-Xylulose5-phosphate  (cytosol)
   Genes: bin21_SPAdes_re-assembly_contigs.fa_assembly.RAST.CDS.667 and bin21_SPAdes_re-assembly_contigs.fa_assembly.RAST.CDS.667_mRNA

3. D-xylose aldose-ketose-isomerase, EC 5.3.1.5
   Xylose <-> D-Lyxulose  (cytosol)
   Genes: bin21_SPAdes_re-assembly_contigs.fa_assembly.RAST.CDS.1491

4. ATP:D-xylulose 5-phosphotransferase, EC 2.7.1.17
   ATP + D-Lyxulose -> ADP + H+ + D-Xylulose5-phosphate  (cytosol)
   Genes: bin21_SPAdes_re-assembly_contigs.fa_assembly.RAST.CDS.1489 and bin21_SPAdes_re-assembly_contigs.fa_assembly.RAST.CDS.1489_mRNA